Fatty Acid Degradation in Lentilactobacillus rapi DSM 19907 = JCM 15042
Subsystem of Lactobacillus rapi DSM 19907 = JCM 15042 (Tjmoutinho/Lactobacillus), a genome-scale metabolic model of Lentilactobacillus rapi DSM 19907 = JCM 15042. It holds 3 reactions and 9 genes.
The model file names no subsystems; reactions are grouped by the subsystem or pathway that their identifiers have in BiGG, VMH, KEGG or MetaCyc, so a group may be only a fragment of its pathway.

- NAD + (S)-3-Hydroxybutyryl-CoA <-> NADH + H+ + Acetoacetyl-CoA in the cytosol. (S)-3-Hydroxybutanoyl-CoA:NAD+ oxidoreductase (EC 1.1.1.211, 1.1.1.35), encoded by 1423795_._4_._peg_._3250 or 1423795_._4_._peg_._3250.
- 2 Acetyl-CoA <-> CoA + Acetoacetyl-CoA in the cytosol. Acetyl-CoA:acetyl-CoA C-acetyltransferase (EC 2.3.1.9), encoded by 1423795_._4_._peg_._2603 or 1423795_._4_._peg_._2603.
- NAD + 1-Alcohol <-> NADH + H+ + RCHO in the cytosol. primary_alcohol:NAD+ oxidoreductase (EC 1.1.1.1, 1.1.1.71), encoded by 1423795_._4_._peg_._2040 or 1423795_._4_._peg_._2181 or 1423795_._4_._peg_._2182 or 1423795_._4_._peg_._2734 or 1423795_._4_._peg_._3659 or 1423795_._4_._peg_._609 or 1423795_._4_._peg_._795.